A KEGG organism pathway
Organism: Mammaliicoccus sciuri (Prokaryotes > Bacteria > Bacilli > Mammaliicoccus) (part 2 of 2)
Projected from a reference pathway through KEGG orthologs, so not all of it need apply to this organism.

Further reactions
* trans,trans-Farnesyl diphosphate <=> di-trans,poly-cis-Undecaprenyl diphosphate. trans,trans-Farnesyl diphosphate + 8 Isopentenyl diphosphate <=> di-trans,poly-cis-Undecaprenyl diphosphate + 8 Diphosphate (R06447, EC 2.5.1.31). Catalysed by undecaprenyl diphosphate synthase: CEP64_07205.
* trans,trans-Farnesyl diphosphate <=> all-trans-Heptaprenyl diphosphate. trans,trans-Farnesyl diphosphate + 4 Isopentenyl diphosphate <=> all-trans-Heptaprenyl diphosphate + 4 Diphosphate (R09247, EC 2.5.1.30). Catalysed by heptaprenyl diphosphate synthase component 1: CEP64_05955; heptaprenyl diphosphate synthase component 2: CEP64_05965.
* Acyl-carrier protein + Malonyl-CoA <=> Malonyl-[acyl-carrier protein]. Malonyl-CoA + Acyl-carrier protein <=> CoA + Malonyl-[acyl-carrier protein] (R01626, EC 2.3.1.39). Catalysed by [acyl-carrier-protein] S-malonyltransferase: fabD (CEP64_07365).
* Acetyl-CoA <=> Malonyl-CoA. ATP + Acetyl-CoA + HCO3- <=> ADP + Orthophosphate + Malonyl-CoA (R00742, EC 6.4.1.2). Catalysed by acetyl-CoA carboxylase, biotin carboxylase subunit: accC (CEP64_05240), accC (CEP64_05680); acetyl-CoA carboxylase carboxyl transferase subunit alpha: CEP64_04805; acetyl-CoA carboxylase carboxyl transferase subunit beta: CEP64_04800; acetyl-CoA carboxylase biotin carboxyl carrier protein: CEP64_05235, accB (CEP64_05675).
* Acetaldehyde <=> Acetate. Acetaldehyde + NAD+ + H2O <=> Acetate + NADH + H+ (R00710, EC 1.2.1.3). Catalysed by aldehyde dehydrogenase (NAD+): CEP64_01055, CEP64_02765.
* Acetate <=> Acetyl-CoA. ATP + Acetate + CoA <=> AMP + Diphosphate + Acetyl-CoA (R00235, EC 6.2.1.1). Catalysed by acetyl-CoA synthetase: CEP64_00205, CEP64_04610.
* Propanoyl-CoA + Acetyl-CoA <=> 2-Methylacetoacetyl-CoA. Propanoyl-CoA + Acetyl-CoA <=> CoA + 2-Methylacetoacetyl-CoA (R00927, EC 2.3.1.16). Catalysed by acetyl-CoA acyltransferase: CEP64_00200.
* Acetaldehyde <=> Acetate. Acetaldehyde + NADP+ + H2O <=> Acetate + NADPH + H+ (R00711, EC 1.2.1.-). Catalysed by aldehyde dehydrogenase: CEP64_10015.
* Malonyl-CoA <=> Dodecanoyl-[acyl-carrier protein]. Malonyl-CoA + Acetyl-CoA <=> Dodecanoyl-[acyl-carrier protein] (R11671). Catalysed by 3-oxoacyl-[acyl-carrier protein] reductase: CEP64_00135, CEP64_07050, CEP64_07360; enoyl-[acyl-carrier protein] reductase I: fabI (CEP64_08655); [acyl-carrier-protein] S-malonyltransferase: fabD.
* Oxaloacetate <=> Phosphoenolpyruvate. ATP + Oxaloacetate <=> ADP + Phosphoenolpyruvate + CO2 (R00341, EC 4.1.1.49). Catalysed by phosphoenolpyruvate carboxykinase (ATP): pckA (CEP64_04260).
* Phosphoenolpyruvate + Glycerone <=> Pyruvate + Glycerone phosphate (R01012, EC 2.7.1.121). Catalysed by phosphoenolpyruvate---glycerone phosphotransferase subunit DhaK: CEP64_02510.
* sn-Glycerol 1-phosphate <=> Heptaprenylglyceryl phosphate. sn-Glycerol 1-phosphate + all-trans-Heptaprenyl diphosphate <=> Heptaprenylglyceryl phosphate + Diphosphate (R12699, EC 2.5.1.-). Catalysed by heptaprenylglyceryl phosphate synthase: CEP64_03510.
* Heptaprenylglycerol <=> Diacetylheptaprenylglycerol. Heptaprenylglycerol + 2 Acetyl-CoA <=> Diacetylheptaprenylglycerol + 2 CoA (R12701, EC 2.3.1.-). Catalysed by heptaprenylglycerol acetyltransferase: CEP64_09590.
* Pyruvate <=> Phosphoenolpyruvate. ATP + Pyruvate <=> ADP + Phosphoenolpyruvate (R00200, EC 2.7.1.40). Catalysed by pyruvate kinase: pyk (CEP64_04815).
* Pyruvate <=> Acetyl-CoA. Pyruvate + CoA + NAD+ <=> Acetyl-CoA + CO2 + NADH + H+ (R00209, EC 1.2.1.104). Catalysed by pyruvate dehydrogenase E1 component subunit alpha: pdhA (CEP64_08030); pyruvate dehydrogenase E1 component subunit beta: CEP64_08025; dihydrolipoyl dehydrogenase: lpdA; pyruvate dehydrogenase E2 component (dihydrolipoyllysine-residue acetyltransferase): CEP64_08020.
* Pyruvate <=> Acetyl-CoA. 2 Reduced ferredoxin + Acetyl-CoA + CO2 + 2 H+ <=> 2 Oxidized ferredoxin + Pyruvate + CoA (R01196, EC 1.2.7.11). Catalysed by 2-oxoglutarate/2-oxoacid ferredoxin oxidoreductase subunit alpha: CEP64_06910; 2-oxoglutarate/2-oxoacid ferredoxin oxidoreductase subunit beta: CEP64_06905.
* L-Tyrosine <=> 3-(4-Hydroxyphenyl)pyruvate. L-Tyrosine + 2-Oxoglutarate <=> 3-(4-Hydroxyphenyl)pyruvate + L-Glutamate (R00734, EC 2.6.1.9). Catalysed by histidinol-phosphate aminotransferase: CEP64_03450, hisC.
* Dimethylallyl diphosphate <=> tRNA containing 6-isopentenyladenosine. Dimethylallyl diphosphate + tRNA adenine <=> Diphosphate + tRNA containing 6-isopentenyladenosine (R01122, EC 2.5.1.75). Catalysed by tRNA dimethylallyltransferase: CEP64_06830.
* Dimethylallyl diphosphate <=> 1-Hydroxy-2-methyl-2-butenyl 4-diphosphate. Dimethylallyl diphosphate + 2 Oxidized ferredoxin + H2O <=> 1-Hydroxy-2-methyl-2-butenyl 4-diphosphate + 2 Reduced ferredoxin + 2 H+ (R08210, EC 1.17.7.4). Catalysed by 4-hydroxy-3-methylbut-2-en-1-yl diphosphate reductase: CEP64_05470.
* L-Valine <=> 3-Methyl-2-oxobutanoic acid. L-Valine + H2O + NAD+ <=> 3-Methyl-2-oxobutanoic acid + Ammonia + NADH + H+ (R01434, EC 1.4.1.9). Catalysed by leucine dehydrogenase: CEP64_05740.
* L-Isoleucine <=> (S)-3-Methyl-2-oxopentanoic acid. L-Isoleucine + NAD+ + H2O <=> (S)-3-Methyl-2-oxopentanoic acid + Ammonia + NADH + H+ (R02196, EC 1.4.1.9). Catalysed by leucine dehydrogenase: CEP64_05740.
* 2-Oxoglutarate <=> Succinyl-CoA. 2 Reduced ferredoxin + Succinyl-CoA + CO2 + 2 H+ <=> 2 Oxidized ferredoxin + 2-Oxoglutarate + CoA (R01197, EC 1.2.7.11, 1.2.7.3). Catalysed by 2-oxoglutarate/2-oxoacid ferredoxin oxidoreductase subunit alpha: CEP64_06910; 2-oxoglutarate/2-oxoacid ferredoxin oxidoreductase subunit beta: CEP64_06905.
* 2-Oxoglutarate <=> Succinyl-CoA. 2-Oxoglutarate + CoA + NAD+ <=> Succinyl-CoA + CO2 + NADH + H+ (R08549, EC 1.2.1.105). Catalysed by 2-oxoglutarate dehydrogenase E1 component: CEP64_06240; dihydrolipoyl dehydrogenase: lpdA; 2-oxoglutarate dehydrogenase E2 component (dihydrolipoamide succinyltransferase): CEP64_06245.
* L-Glutamate <=> 2-Oxoglutarate. 2 L-Glutamate + NADP+ <=> L-Glutamine + 2-Oxoglutarate + NADPH + H+ (R00114, EC 1.4.1.13). Catalysed by glutamate synthase (NADPH) large chain: CEP64_12080; glutamate synthase (NADPH) small chain: CEP64_12075.
* L-Glutamate <=> N-Acetyl-L-glutamate. Acetyl-CoA + L-Glutamate <=> CoA + N-Acetyl-L-glutamate (R00259, EC 2.3.1.1). Catalysed by glutamate N-acetyltransferase / amino-acid N-acetyltransferase: CEP64_03995.
* N-Acetyl-L-glutamate <=> N-Acetyl-L-glutamate 5-phosphate. ATP + N-Acetyl-L-glutamate <=> ADP + N-Acetyl-L-glutamate 5-phosphate (R02649, EC 2.7.2.8). Catalysed by acetylglutamate kinase: argB (CEP64_04000).
* Uroporphyrinogen I <=> Coproporphyrinogen I. Uroporphyrinogen I <=> Coproporphyrinogen I + 4 CO2 (R04972, EC 4.1.1.37). Catalysed by uroporphyrinogen decarboxylase: CEP64_04135.
* Coproporphyrinogen III <=> Coproporphyrin III. Coproporphyrinogen III + 3 Oxygen <=> Coproporphyrin III + 3 Hydrogen peroxide (R04178, EC 1.3.3.15). Catalysed by protoporphyrinogen/coproporphyrinogen III oxidase: CEP64_04145.
* Heme <=> Heme O. Heme + H2O + trans,trans-Farnesyl diphosphate <=> Heme O + Diphosphate (R07411, EC 2.5.1.141). Catalysed by heme o synthase: CEP64_07915.
* Heme O <=> Heme A. Heme O + H2O + 2 Acceptor <=> Heme A + 2 Reduced acceptor (R07412, EC 1.17.99.9). Catalysed by heme a synthase: CEP64_07920.
* Heme <=> 5-Oxo-delta-bilirubin. Heme + 5 Reduced acceptor + 4 Oxygen <=> 5-Oxo-delta-bilirubin + Fe2+ + Formaldehyde + 5 Acceptor + 4 H2O (R10468, EC 1.14.99.48). Catalysed by heme oxygenase (staphylobilin-producing): CEP64_00990, CEP64_01350.
* 3-Phospho-D-glycerate <=> 3-Phospho-D-glyceroyl phosphate. ATP + 3-Phospho-D-glycerate <=> ADP + 3-Phospho-D-glyceroyl phosphate (R01512, EC 2.7.2.3). Catalysed by phosphoglycerate kinase: pgk (CEP64_09540).
* 3-Phospho-D-glycerate <=> 3-Phosphonooxypyruvate. 3-Phospho-D-glycerate + NAD+ <=> 3-Phosphonooxypyruvate + NADH + H+ (R01513, EC 1.1.1.95). Catalysed by D-3-phosphoglycerate dehydrogenase / 2-oxoglutarate reductase: CEP64_04660.
* L-Serine <=> Pyruvate. L-Serine <=> Pyruvate + Ammonia (R00220, EC 4.3.1.17, 4.3.1.19). Catalysed by L-serine dehydratase: sdaAA (CEP64_07390), sdaAB (CEP64_07395); threonine dehydratase: CEP64_03060.
* L-Cystathionine <=> L-Cysteine. L-Cystathionine + H2O <=> L-Cysteine + Ammonia + 2-Oxobutanoate (R01001, EC 4.4.1.1). Catalysed by cystathionine gamma-lyase / homocysteine desulfhydrase: CEP64_10520.
* L-Cystathionine <=> L-Homocysteine. L-Cystathionine + H2O <=> L-Homocysteine + Ammonia + Pyruvate (R01286, EC 4.4.1.13). Catalysed by cysteine-S-conjugate beta-lyase: CEP64_12465; cysteine-S-conjugate beta-lyase: CEP64_04515, CEP64_07110.
* L-Homocysteine <=> L-Methionine. 5-Methyltetrahydrofolate + L-Homocysteine <=> Tetrahydrofolate + L-Methionine (R00946, EC 2.1.1.13). Catalysed by methionine synthase / methylenetetrahydrofolate reductase (NADH): CEP64_12470.
* 2-(2'-Methylthio)ethylmalic acid <=> 3-(2'-Methylthio)ethylmalic acid (R08620, EC 4.2.1.170). Catalysed by 3-isopropylmalate/(R)-2-methylmalate dehydratase large subunit: leuC.
* 2-Oxo-5-methylthiopentanoic acid <=> Homomethionine. 2-Oxo-5-methylthiopentanoic acid + L-Amino acid <=> Homomethionine + 2-Oxo acid (R08622, EC 2.6.1.-). Catalysed by branched-chain amino acid aminotransferase: CEP64_07695, CEP64_11510.
* L-Homocysteine <=> L-Methionine. 5-Methyltetrahydropteroyltri-L-glutamate + L-Homocysteine <=> Tetrahydropteroyltri-L-glutamate + L-Methionine (R04405, EC 2.1.1.14). Catalysed by 5-methyltetrahydropteroyltriglutamate--homocysteine methyltransferase: metE (CEP64_12475).
* L-Homocysteine <=> L-Methionine. S-Methyl-L-methionine + L-Homocysteine <=> 2 L-Methionine (R11063, EC 2.1.1.10). Catalysed by homocysteine S-methyltransferase: CEP64_01095.
* D-Glycerate <=> 2-Phospho-D-glycerate. D-Glycerate + ATP <=> 2-Phospho-D-glycerate + ADP (R08572, EC 2.7.1.165). Catalysed by glycerate 2-kinase: CEP64_06500, CEP64_09710.
* 2-Phospho-D-glycerate <=> Phosphoenolpyruvate. 2-Phospho-D-glycerate <=> Phosphoenolpyruvate + H2O (R00658, EC 4.2.1.11). Catalysed by enolase 1/2/3: CEP64_09525.
* 2-Phospho-D-glycerate <=> 3-Phospho-D-glycerate (R01518, EC 5.4.2.11, 5.4.2.12). Catalysed by 2,3-bisphosphoglycerate-dependent phosphoglycerate mutase: gpmA (CEP64_01075), CEP64_06420, CEP64_10765; 2,3-bisphosphoglycerate-independent phosphoglycerate mutase: CEP64_09530.
* Ammonia <=> Carbamoyl phosphate. ATP + Ammonia + HCO3- <=> ADP + Carbamoyl phosphate + H2O (R00150, EC 2.7.2.2). Catalysed by carbamate kinase: arcC (CEP64_13250).
* Ammonia <=> L-Glutamine. L-Glutamine + H2O <=> L-Glutamate + Ammonia (R00256, EC 3.5.1.2, 6.3.5.5). Catalysed by carbamoyl-phosphate synthase large subunit: CEP64_07550; carbamoyl-phosphate synthase small subunit: CEP64_07555; phosphoribosylformylglycinamidine synthase subunit PurQ / glutaminase: CEP64_08170.
* L-Proline <=> (S)-1-Pyrroline-5-carboxylate. L-Proline + NAD+ <=> (S)-1-Pyrroline-5-carboxylate + NADH + H+ (R01248, EC 1.5.1.2). Catalysed by pyrroline-5-carboxylate reductase: proC (CEP64_05805).
* L-Proline <=> (S)-1-Pyrroline-5-carboxylate. L-Proline + NADP+ <=> (S)-1-Pyrroline-5-carboxylate + NADPH + H+ (R01251, EC 1.5.1.2). Catalysed by pyrroline-5-carboxylate reductase: proC.
* L-Proline <=> (S)-1-Pyrroline-5-carboxylate. L-Proline + Quinone <=> (S)-1-Pyrroline-5-carboxylate + Hydroquinone (R01253, EC 1.5.5.2). Catalysed by proline dehydrogenase: CEP64_04415.
* ATP + Glycerol <=> ADP + sn-Glycerol 3-phosphate (R00847, EC 2.7.1.30). Catalysed by glycerol kinase: glpK (CEP64_06845).
* Links D-Glyceraldehyde and D-Glycerate. D-Glyceraldehyde + NAD+ + H2O <=> D-Glycerate + NADH + H+ (R01752, EC 1.2.1.3). Catalysed by aldehyde dehydrogenase (NAD+): CEP64_01055, CEP64_02765.
* Phosphatidate <=> CDP-diacylglycerol. CTP + Phosphatidate <=> Diphosphate + CDP-diacylglycerol (R01799, EC 2.7.7.41). Catalysed by phosphatidate cytidylyltransferase: CEP64_02705, CEP64_07200.
* Phosphatidate <=> 1-Acyl-sn-glycerol 3-phosphate. Phosphatidate + CoA <=> 1-Acyl-sn-glycerol 3-phosphate + Acyl-CoA (R02241, EC 2.3.1.51). Catalysed by 1-acyl-sn-glycerol-3-phosphate acyltransferase: CEP64_04645, CEP64_06175.
* 1,2-Diacyl-sn-glycerol <=> Phosphatidate. ATP + 1,2-Diacyl-sn-glycerol <=> ADP + Phosphatidate (R02240, EC 2.7.1.107). Catalysed by diacylglycerol kinase (ATP): CEP64_03560.
* ADP <=> ATP. ATP + NDP <=> ADP + Nucleoside triphosphate (R00331, EC 2.7.4.6). Catalysed by nucleoside-diphosphate kinase: CEP64_05970.
* L-Ornithine <=> L-Glutamate 5-semialdehyde. L-Ornithine + 2-Oxoglutarate <=> L-Glutamate 5-semialdehyde + L-Glutamate (R00667, EC 2.6.1.13). Catalysed by ornithine--oxo-acid transaminase: CEP64_08895, rocD (CEP64_12125).
* N-Acetyl-L-glutamate 5-semialdehyde <=> N-Acetyl-L-glutamate 5-phosphate. N-Acetyl-L-glutamate 5-semialdehyde + Orthophosphate + NADP+ <=> N-Acetyl-L-glutamate 5-phosphate + NADPH + H+ (R03443, EC 1.2.1.38). Catalysed by N-acetyl-gamma-glutamyl-phosphate reductase: argC (CEP64_03990).
* sn-Glycerol 3-phosphate <=> Glycerone phosphate. sn-Glycerol 3-phosphate + NAD+ <=> Glycerone phosphate + NADH + H+ (R00842, EC 1.1.1.94). Catalysed by glycerol-3-phosphate dehydrogenase (NAD(P)+): CEP64_05935.
* sn-Glycerol 3-phosphate <=> Glycerone phosphate. sn-Glycerol 3-phosphate + NADP+ <=> Glycerone phosphate + NADPH + H+ (R00844, EC 1.1.1.94). Catalysed by glycerol-3-phosphate dehydrogenase (NAD(P)+): CEP64_05935.
* sn-Glycerol 3-phosphate <=> Glycerone phosphate. sn-Glycerol 3-phosphate + FAD <=> Glycerone phosphate + FADH2 (R00848, EC 1.1.5.3). Catalysed by glycerol-3-phosphate dehydrogenase: CEP64_06840.
* sn-Glycerol 3-phosphate <=> 1-Acyl-sn-glycerol 3-phosphate. Acyl phosphate + sn-Glycerol 3-phosphate <=> 1-Acyl-sn-glycerol 3-phosphate + Orthophosphate (R12241, EC 2.3.1.275). Catalysed by acyl phosphate:glycerol-3-phosphate acyltransferase: plsY (CEP64_06590).
* D-Ribulose 5-phosphate <=> D-Xylulose 5-phosphate (R01529, EC 5.1.3.1). Catalysed by ribulose-phosphate 3-epimerase: CEP64_07420.
* 2-Polyprenyl-6-methoxy-1,4-benzoquinone <=> 2-Polyprenyl-3-methyl-6-methoxy-1,4-benzoquinone. 2-Polyprenyl-6-methoxy-1,4-benzoquinone + S-Adenosyl-L-methionine <=> 2-Polyprenyl-3-methyl-6-methoxy-1,4-benzoquinone + S-Adenosyl-L-homocysteine (R08774). Catalysed by demethylmenaquinone methyltransferase / 2-methoxy-6-polyprenyl-1,4-benzoquinol methylase: CEP64_05960.
* D-Fructose 6-phosphate <=> D-Fructose 1,6-bisphosphate. ATP + D-Fructose 6-phosphate <=> ADP + D-Fructose 1,6-bisphosphate (R00756, EC 2.7.1.11). Catalysed by 6-phosphofructokinase 1: pfkA (CEP64_04810).
* D-Fructose 1,6-bisphosphate <=> Glycerone phosphate + D-Glyceraldehyde 3-phosphate (R01068, EC 4.1.2.13). Catalysed by fructose-bisphosphate aldolase, class I: CEP64_00395; fructose-bisphosphate aldolase, class II: CEP64_01140, fba (CEP64_02750).
* D-Glyceraldehyde 3-phosphate <=> Glycerone phosphate (R01015, EC 5.3.1.1). Catalysed by triosephosphate isomerase (TIM): CEP64_09535.
* D-Glyceraldehyde 3-phosphate <=> 3-Phospho-D-glyceroyl phosphate. D-Glyceraldehyde 3-phosphate + Orthophosphate + NAD+ <=> 3-Phospho-D-glyceroyl phosphate + NADH + H+ (R01061, EC 1.2.1.12, 1.2.1.59). Catalysed by glyceraldehyde 3-phosphate dehydrogenase (phosphorylating): gap (CEP64_09545); glyceraldehyde-3-phosphate dehydrogenase (NAD(P)+) (phosphorylating): CEP64_04865.
* D-Glyceraldehyde 3-phosphate <=> 3-Phospho-D-glyceroyl phosphate. D-Glyceraldehyde 3-phosphate + Orthophosphate + NADP+ <=> 3-Phospho-D-glyceroyl phosphate + NADPH + H+ (R01063, EC 1.2.1.59). Catalysed by glyceraldehyde-3-phosphate dehydrogenase (NAD(P)+) (phosphorylating): CEP64_04865.
* D-Glyceraldehyde 3-phosphate + D-Fructose 6-phosphate <=> D-Erythrose 4-phosphate + D-Xylulose 5-phosphate. D-Fructose 6-phosphate + D-Glyceraldehyde 3-phosphate <=> D-Erythrose 4-phosphate + D-Xylulose 5-phosphate (R01067, EC 2.2.1.1). Catalysed by transketolase: tkt (CEP64_06655).
* D-Glyceraldehyde 3-phosphate + Sedoheptulose 7-phosphate <=> D-Xylulose 5-phosphate + D-Ribose 5-phosphate. Sedoheptulose 7-phosphate + D-Glyceraldehyde 3-phosphate <=> D-Ribose 5-phosphate + D-Xylulose 5-phosphate (R01641, EC 2.2.1.1). Catalysed by transketolase: tkt.
* D-Ribose 5-phosphate <=> 5-Phospho-alpha-D-ribose 1-diphosphate. ATP + D-Ribose 5-phosphate <=> AMP + 5-Phospho-alpha-D-ribose 1-diphosphate (R01049, EC 2.7.6.1). Catalysed by ribose-phosphate pyrophosphokinase: CEP64_11880.
* D-Ribose 5-phosphate <=> D-Ribulose 5-phosphate (R01056, EC 5.3.1.6). Catalysed by ribose 5-phosphate isomerase A: CEP64_10710; ribose 5-phosphate isomerase B: rpiB (CEP64_02805).
* D-Glyceraldehyde 3-phosphate + Sedoheptulose 7-phosphate <=> D-Erythrose 4-phosphate + D-Fructose 6-phosphate. Sedoheptulose 7-phosphate + D-Glyceraldehyde 3-phosphate <=> D-Erythrose 4-phosphate + D-Fructose 6-phosphate (R08575, EC 2.2.1.2). Catalysed by transaldolase: CEP64_04305.
* D-Fructose 6-phosphate <=> D-Fructose 1,6-bisphosphate. D-Fructose 1,6-bisphosphate + H2O <=> D-Fructose 6-phosphate + Orthophosphate (R00762, EC 3.1.3.11). Catalysed by fructose-1,6-bisphosphatase III: CEP64_00925.
* 2-Oxoadipate <=> Glutaryl-CoA. 2-Oxoadipate + CoA + NAD+ <=> Glutaryl-CoA + CO2 + NADH + H+ (R01933, EC 1.2.1.-). Catalysed by dihydrolipoyl dehydrogenase: lpdA; 2-oxoglutarate dehydrogenase E2 component (dihydrolipoamide succinyltransferase): CEP64_06245.
* Glutaryl-CoA <=> Crotonoyl-CoA. Glutaryl-CoA + Electron-transferring flavoprotein <=> Crotonoyl-CoA + Reduced electron-transferring flavoprotein + CO2 (R02488, EC 1.3.8.6). Catalysed by glutaryl-CoA dehydrogenase: CEP64_00190.
* Indole <=> L-Tryptophan. L-Serine + Indole <=> L-Tryptophan + H2O (R00674, EC 4.2.1.20). Catalysed by tryptophan synthase alpha chain: CEP64_06440; tryptophan synthase beta chain: trpB.
* 2,3,4,5-Tetrahydrodipicolinate <=> N-Acetyl-L-2-amino-6-oxopimelate. 2,3,4,5-Tetrahydrodipicolinate + Acetyl-CoA + H2O <=> N-Acetyl-L-2-amino-6-oxopimelate + CoA (R04364, EC 2.3.1.89). Catalysed by tetrahydrodipicolinate N-acetyltransferase: dapD (CEP64_06320).
* L-Arginine <=> Urea + L-Ornithine. L-Arginine + H2O <=> L-Ornithine + Urea (R00551, EC 3.5.3.1). Catalysed by arginase: rocF (CEP64_01485).
* Agmatine <=> Putrescine. Agmatine + H2O <=> Putrescine + Urea (R01157, EC 3.5.3.11). Catalysed by agmatinase: CEP64_10135.
* Prephenate <=> 3-(4-Hydroxyphenyl)pyruvate. Prephenate + NAD+ <=> 3-(4-Hydroxyphenyl)pyruvate + CO2 + NADH + H+ (R01728, EC 1.3.1.12). Catalysed by prephenate dehydrogenase: CEP64_06480.
* Isocitrate <=> Oxalosuccinate. Isocitrate + NADP+ <=> Oxalosuccinate + NADPH + H+ (R01899, EC 1.1.1.42). Catalysed by isocitrate dehydrogenase: CEP64_04830.
* Oxalosuccinate <=> 2-Oxoglutarate. Oxalosuccinate <=> 2-Oxoglutarate + CO2 (R00268, EC 1.1.1.42). Catalysed by isocitrate dehydrogenase: CEP64_04830.
* (S)-Malate <=> Oxaloacetate. (S)-Malate + Quinone <=> Oxaloacetate + Hydroquinone (R00361, EC 1.1.5.4). Catalysed by malate dehydrogenase (quinone): mqo (CEP64_00175), mqo (CEP64_06520).
* (S)-Malate <=> Fumarate. (S)-Malate <=> Fumarate + H2O (R01082, EC 4.2.1.2). Catalysed by fumarate hydratase, class II: fumC (CEP64_04025).
* D-Glucose 1-phosphate <=> alpha-D-Glucose 6-phosphate (R00959, EC 5.4.2.2). Catalysed by phosphoglucomutase: CEP64_10605.
* alpha-D-Glucose 6-phosphate <=> beta-D-Glucose 6-phosphate (R02739, EC 5.3.1.9). Catalysed by glucose-6-phosphate isomerase: CEP64_08875.
* beta-D-Glucose 6-phosphate <=> D-Glucono-1,5-lactone 6-phosphate. beta-D-Glucose 6-phosphate + NADP+ <=> D-Glucono-1,5-lactone 6-phosphate + NADPH + H+ (R02736, EC 1.1.1.363, 1.1.1.49). Catalysed by glucose-6-phosphate 1-dehydrogenase: CEP64_05795.
* D-Glucono-1,5-lactone 6-phosphate <=> 6-Phospho-D-gluconate. D-Glucono-1,5-lactone 6-phosphate + H2O <=> 6-Phospho-D-gluconate (R02035, EC 3.1.1.31). Catalysed by 6-phosphogluconolactonase: CEP64_03355.
* 6-Phospho-D-gluconate <=> D-Ribulose 5-phosphate. 6-Phospho-D-gluconate + NADP+ <=> D-Ribulose 5-phosphate + CO2 + NADPH + H+ (R01528, EC 1.1.1.44). Catalysed by 6-phosphogluconate dehydrogenase: CEP64_05785.
* 6-Phospho-D-gluconate <=> D-Ribulose 5-phosphate. 6-Phospho-D-gluconate + NAD+ <=> D-Ribulose 5-phosphate + CO2 + NADH + H+ (R10221, EC 1.1.1.343). Catalysed by 6-phosphogluconate dehydrogenase: CEP64_05785.
* beta-D-Glucose 6-phosphate <=> D-Glucono-1,5-lactone 6-phosphate. beta-D-Glucose 6-phosphate + NAD+ <=> D-Glucono-1,5-lactone 6-phosphate + NADH + H+ (R10907, EC 1.1.1.363). Catalysed by glucose-6-phosphate 1-dehydrogenase: CEP64_05795.
* alpha-D-Glucose 6-phosphate <=> beta-D-Fructose 6-phosphate (R02740, EC 5.3.1.9). Catalysed by glucose-6-phosphate isomerase: CEP64_08875.
* alpha-D-Glucose 6-phosphate <=> D-Fructose 6-phosphate (R13199, EC 5.3.1.9). Catalysed by glucose-6-phosphate isomerase: CEP64_08875.
* D-Glucose 1-phosphate <=> D-Glucose 6-phosphate (R08639, EC 5.4.2.2). Catalysed by phosphoglucomutase: CEP64_10605.
* D-Glucose 6-phosphate <=> D-Glucose. ATP + D-Glucose <=> ADP + D-Glucose 6-phosphate (R00299, EC 2.7.1.2). Catalysed by glucokinase: CEP64_05570.
* D-Gluconic acid <=> 6-Phospho-D-gluconate. ATP + D-Gluconic acid <=> ADP + 6-Phospho-D-gluconate (R01737, EC 2.7.1.12). Catalysed by gluconokinase: gntK (CEP64_03270).
* D-Glucose 6-phosphate <=> D-Fructose 6-phosphate (R00771, EC 5.3.1.9). Catalysed by glucose-6-phosphate isomerase: CEP64_08875.
* 1D-myo-Inositol 3-phosphate <=> myo-Inositol. 1D-myo-Inositol 3-phosphate + H2O <=> myo-Inositol + Orthophosphate (R01187, EC 3.1.3.25). Catalysed by myo-inositol-1(or 4)-monophosphatase: CEP64_07965.
* myo-Inositol <=> 2,4,6/3,5-Pentahydroxycyclohexanone. myo-Inositol + NAD+ <=> 2,4,6/3,5-Pentahydroxycyclohexanone + NADH + H+ (R01183, EC 1.1.1.18). Catalysed by myo-inositol 2-dehydrogenase / D-chiro-inositol 1-dehydrogenase: iolG (CEP64_10825), CEP64_10840.
* L-Homoserine <=> O-Succinyl-L-homoserine. Succinyl-CoA + L-Homoserine <=> CoA + O-Succinyl-L-homoserine (R01777, EC 2.3.1.46). Catalysed by homoserine O-acetyltransferase/O-succinyltransferase: CEP64_12630.
* O-Succinyl-L-homoserine <=> Succinate + L-Cystathionine. O-Succinyl-L-homoserine + L-Cysteine <=> L-Cystathionine + Succinate (R03260, EC 2.5.1.48). Catalysed by cystathionine gamma-synthase: CEP64_12460.
* Succinate <=> Succinyl-CoA. ATP + Succinate + CoA <=> ADP + Orthophosphate + Succinyl-CoA (R00405, EC 6.2.1.5). Catalysed by succinyl-CoA synthetase alpha subunit: CEP64_07265; succinyl-CoA synthetase beta subunit: CEP64_07270.
* Succinate <=> Fumarate. Quinone + Succinate <=> Hydroquinone + Fumarate (R02164, EC 1.3.5.1). Catalysed by succinate dehydrogenase flavoprotein subunit: CEP64_07760; succinate dehydrogenase iron-sulfur subunit: CEP64_07755; succinate dehydrogenase cytochrome b subunit: CEP64_07765.
* L-Threonine <=> 2-Oxobutanoate. L-Threonine <=> 2-Oxobutanoate + Ammonia (R00996, EC 4.3.1.19). Catalysed by threonine dehydratase: CEP64_03060.
* Fe-coproporphyrin III <=> Coproporphyrin III. Fe-coproporphyrin III + 2 H+ <=> Coproporphyrin III + Fe2+ (R11329, EC 4.99.1.9). Catalysed by protoporphyrin/coproporphyrin ferrochelatase: CEP64_04140.
* Aminofructose 6-phosphate <=> Iminoerythrose 4-phosphate. Aminofructose 6-phosphate + D-Ribose 5-phosphate <=> Iminoerythrose 4-phosphate + Sedoheptulose 7-phosphate (R06590, EC 2.2.1.1). Catalysed by transketolase: tkt.
* 4,4'-Diaponeurosporene <=> 4,4'-Diaponeurosporenic acid. 4,4'-Diaponeurosporene + 3 Reduced acceptor + 3 Oxygen <=> 4,4'-Diaponeurosporenic acid + 3 Acceptor + 4 H2O (R07654). Catalysed by diapolycopene oxygenase: CEP64_13160.
* 4,4'-Diaponeurosporene <=> 4,4'-Diapolycopene. 4,4'-Diaponeurosporene + FAD <=> 4,4'-Diapolycopene + FADH2 (R09746, EC 1.3.8.2). Catalysed by 4,4'-diapophytoene desaturase: CEP64_13175.
* 4,4'-Diapolycopene <=> 4,4'-Diapolycopenedial. 4,4'-Diapolycopene + 4 Reduced acceptor + 4 Oxygen <=> 4,4'-Diapolycopenedial + 4 Acceptor + 6 H2O (R09671, EC 1.14.99.44). Catalysed by diapolycopene oxygenase: CEP64_13160.
* 4,4'-Diapolycopenedial <=> 4,4'-Diapolycopene-4,4'-dioate. 4,4'-Diapolycopenedial + 2 H2O + 2 Acceptor <=> 4,4'-Diapolycopene-4,4'-dioate + 2 Reduced acceptor (R11914, EC 1.2.99.10). Catalysed by 4,4'-diapolycopenoate synthase / 4,4'-diaponeurosporenal dehydrogenase: CEP64_03375.
* AMP <=> ADP. ATP + AMP <=> 2 ADP (R00127, EC 2.7.4.3). Catalysed by adenylate kinase: CEP64_02365.
* IMP <=> 1-(5'-Phosphoribosyl)-5-formamido-4-imidazolecarboxamide. IMP + H2O <=> 1-(5'-Phosphoribosyl)-5-formamido-4-imidazolecarboxamide (R01127, EC 3.5.4.10). Catalysed by phosphoribosylaminoimidazolecarboxamide formyltransferase / IMP cyclohydrolase: purH (CEP64_08145).
* IMP <=> Xanthosine 5'-phosphate. IMP + NAD+ + H2O <=> Xanthosine 5'-phosphate + NADH + H+ (R01130, EC 1.1.1.205). Catalysed by IMP dehydrogenase: CEP64_12245.
* Xanthosine 5'-phosphate <=> Xanthine. Xanthosine 5'-phosphate + Diphosphate <=> Xanthine + 5-Phospho-alpha-D-ribose 1-diphosphate (R02142, EC 2.4.2.22, 2.4.2.8). Catalysed by hypoxanthine phosphoribosyltransferase: hpt (CEP64_11830); xanthine phosphoribosyltransferase: xpt (CEP64_12255).
* Xanthosine <=> Xanthine. Xanthosine + Orthophosphate <=> Xanthine + alpha-D-Ribose 1-phosphate (R02297, EC 2.4.2.1). Catalysed by purine-nucleoside phosphorylase: deoD (CEP64_02620).
* L-Asparagine <=> L-Aspartate. L-Asparagine + H2O <=> L-Aspartate + Ammonia (R00485, EC 3.5.1.1). Catalysed by L-asparaginase: CEP64_05915.
* Sulfate <=> Adenylyl sulfate. ATP + Sulfate <=> Diphosphate + Adenylyl sulfate (R00529, EC 2.7.7.4). Catalysed by sulfate adenylyltransferase: sat (CEP64_00345).
* (S)-Lactate <=> Pyruvate. (S)-Lactate + NAD+ <=> Pyruvate + NADH + H+ (R00703, EC 1.1.1.27). Catalysed by L-lactate dehydrogenase: CEP64_01300.
* Ethanol <=> Acetaldehyde. Ethanol + NADP+ <=> Acetaldehyde + NADPH + H+ (R00746, EC 1.1.1.2). Catalysed by alcohol dehydrogenase (NADP+): CEP64_12880.
* 5-Phosphoribosylamine <=> 5-Phospho-alpha-D-ribose 1-diphosphate. 5-Phosphoribosylamine + Diphosphate + L-Glutamate <=> L-Glutamine + 5-Phospho-alpha-D-ribose 1-diphosphate + H2O (R01072, EC 2.4.2.14). Catalysed by amidophosphoribosyltransferase: CEP64_08160.
* L-Leucine <=> 4-Methyl-2-oxopentanoate. L-Leucine + H2O + NAD+ <=> 4-Methyl-2-oxopentanoate + Ammonia + NADH + H+ (R01088, EC 1.4.1.9). Catalysed by leucine dehydrogenase: CEP64_05740.
* L-Leucine <=> 4-Methyl-2-oxopentanoate. L-Leucine + 2-Oxoglutarate <=> 4-Methyl-2-oxopentanoate + L-Glutamate (R01090, EC 2.6.1.42). Catalysed by branched-chain amino acid aminotransferase: CEP64_07695, CEP64_11510.
* alpha-D-Glucose <=> beta-D-Glucose (R01602, EC 5.1.3.3). Catalysed by aldose 1-epimerase: CEP64_10975.
* beta-D-Glucose <=> beta-D-Glucose 6-phosphate. ATP + beta-D-Glucose <=> ADP + beta-D-Glucose 6-phosphate (R01600, EC 2.7.1.2). Catalysed by glucokinase: CEP64_05570.
* Apo-[acyl-carrier protein] <=> Acyl-carrier protein. CoA + Apo-[acyl-carrier protein] <=> Adenosine 3',5'-bisphosphate + Acyl-carrier protein (R01625, EC 2.7.8.7). Catalysed by holo-[acyl-carrier protein] synthase: acpS (CEP64_02985).
* alpha-D-Glucose <=> alpha-D-Glucose 6-phosphate. ATP + alpha-D-Glucose <=> ADP + alpha-D-Glucose 6-phosphate (R01786, EC 2.7.1.2). Catalysed by glucokinase: CEP64_05570.
* (R,R)-Butane-2,3-diol <=> (R)-Acetoin. (R,R)-Butane-2,3-diol + NAD+ <=> (R)-Acetoin + NADH + H+ (R02946, EC 1.1.1.4). Catalysed by (R,R)-butanediol dehydrogenase / meso-butanediol dehydrogenase / diacetyl reductase: CEP64_12825.
* Links (S)-2-Methylbutanoyl-CoA and CoA. (S)-2-Methylbutanoyl-CoA + Enzyme N6-(dihydrolipoyl)lysine <=> CoA + [Dihydrolipoyllysine-residue (2-methylpropanoyl)transferase] S-(2-methylbutanoyl)dihydrolipoyllysine (R03174, EC 2.3.1.168). Catalysed by 2-oxoisovalerate dehydrogenase E2 component (dihydrolipoyl transacylase): CEP64_05765.
* 5-Phosphoribosylamine <=> 5'-Phosphoribosylglycinamide. ATP + 5-Phosphoribosylamine + Glycine <=> ADP + Orthophosphate + 5'-Phosphoribosylglycinamide (R04144, EC 6.3.4.13). Catalysed by phosphoribosylamine---glycine ligase: CEP64_08140.
* 5'-Phosphoribosylglycinamide <=> 5'-Phosphoribosyl-N-formylglycinamide. 10-Formyltetrahydrofolate + 5'-Phosphoribosylglycinamide <=> Tetrahydrofolate + 5'-Phosphoribosyl-N-formylglycinamide (R04325, EC 2.1.2.2). Catalysed by phosphoribosylglycinamide formyltransferase 1: CEP64_08150.
* 5'-Phosphoribosyl-N-formylglycinamide <=> 2-(Formamido)-N1-(5'-phosphoribosyl)acetamidine. ATP + 5'-Phosphoribosyl-N-formylglycinamide + L-Glutamine + H2O <=> ADP + Orthophosphate + 2-(Formamido)-N1-(5'-phosphoribosyl)acetamidine + L-Glutamate (R04463, EC 6.3.5.3). Catalysed by phosphoribosylformylglycinamidine synthase subunit PurS: CEP64_08175; phosphoribosylformylglycinamidine synthase subunit PurQ / glutaminase: CEP64_08170; phosphoribosylformylglycinamidine synthase subunit PurL: CEP64_08165.
* 2-(Formamido)-N1-(5'-phosphoribosyl)acetamidine <=> Aminoimidazole ribotide. ATP + 2-(Formamido)-N1-(5'-phosphoribosyl)acetamidine <=> ADP + Orthophosphate + Aminoimidazole ribotide (R04208, EC 6.3.3.1). Catalysed by phosphoribosylformylglycinamidine cyclo-ligase: CEP64_08155.
* Aminoimidazole ribotide <=> 5-Carboxyamino-1-(5-phospho-D-ribosyl)imidazole. ATP + Aminoimidazole ribotide + HCO3- <=> ADP + Orthophosphate + 5-Carboxyamino-1-(5-phospho-D-ribosyl)imidazole (R07404, EC 6.3.4.18). Catalysed by 5-(carboxyamino)imidazole ribonucleotide synthase: CEP64_08185.
* 5-Carboxyamino-1-(5-phospho-D-ribosyl)imidazole <=> 1-(5-Phospho-D-ribosyl)-5-amino-4-imidazolecarboxylate (R07405, EC 5.4.99.18). Catalysed by 5-(carboxyamino)imidazole ribonucleotide mutase: purE (CEP64_08190).
* 1-(5-Phospho-D-ribosyl)-5-amino-4-imidazolecarboxylate <=> 1-(5'-Phosphoribosyl)-5-amino-4-(N-succinocarboxamide)-imidazole. ATP + 1-(5-Phospho-D-ribosyl)-5-amino-4-imidazolecarboxylate + L-Aspartate <=> ADP + Orthophosphate + 1-(5'-Phosphoribosyl)-5-amino-4-(N-succinocarboxamide)-imidazole (R04591, EC 6.3.2.6). Catalysed by phosphoribosylaminoimidazole-succinocarboxamide synthase: CEP64_08180.
* 1-(5'-Phosphoribosyl)-5-amino-4-(N-succinocarboxamide)-imidazole <=> 1-(5'-Phosphoribosyl)-5-amino-4-imidazolecarboxamide. 1-(5'-Phosphoribosyl)-5-amino-4-(N-succinocarboxamide)-imidazole <=> Fumarate + 1-(5'-Phosphoribosyl)-5-amino-4-imidazolecarboxamide (R04559, EC 4.3.2.2). Catalysed by adenylosuccinate lyase: CEP64_03495.
* 1-(5'-Phosphoribosyl)-5-amino-4-imidazolecarboxamide <=> 1-(5'-Phosphoribosyl)-5-formamido-4-imidazolecarboxamide. 10-Formyltetrahydrofolate + 1-(5'-Phosphoribosyl)-5-amino-4-imidazolecarboxamide <=> Tetrahydrofolate + 1-(5'-Phosphoribosyl)-5-formamido-4-imidazolecarboxamide (R04560, EC 2.1.2.3). Catalysed by phosphoribosylaminoimidazolecarboxamide formyltransferase / IMP cyclohydrolase: purH.
* N6-Acetyl-LL-2,6-diaminoheptanedioate <=> N-Acetyl-L-2-amino-6-oxopimelate. N6-Acetyl-LL-2,6-diaminoheptanedioate + 2-Oxoglutarate <=> N-Acetyl-L-2-amino-6-oxopimelate + L-Glutamate (R04467, EC 2.6.1.-). Catalysed by aminotransferase: CEP64_08445.
* 2-Octaprenyl-6-methoxy-1,4-benzoquinone <=> 2-Octaprenyl-3-methyl-6-methoxy-1,4-benzoquinone. 2-Octaprenyl-6-methoxy-1,4-benzoquinone + S-Adenosyl-L-methionine <=> 2-Octaprenyl-3-methyl-6-methoxy-1,4-benzoquinone + S-Adenosyl-L-homocysteine (R04990). Catalysed by demethylmenaquinone methyltransferase / 2-methoxy-6-polyprenyl-1,4-benzoquinol methylase: CEP64_05960.
* meso-2,3-Butanediol <=> (S)-Acetoin. meso-2,3-Butanediol + NAD+ <=> (S)-Acetoin + NADH + H+ (R10504, EC 1.1.1.-). Catalysed by (R,R)-butanediol dehydrogenase / meso-butanediol dehydrogenase / diacetyl reductase: CEP64_12825.
* Links Sinigrin and Sinigrin-6-phosphate. Sinigrin + Protein N(pi)-phospho-L-histidine <=> Sinigrin-6-phosphate + Protein histidine (R13791, EC 2.7.1.-). Catalysed by beta-glucoside PTS system EIICBA component: CEP64_10750, CEP64_11210, CEP64_13140.
* UDP-glucose <=> D-Glucose 1-phosphate. UTP + D-Glucose 1-phosphate <=> Diphosphate + UDP-glucose (R00289, EC 2.7.7.9). Catalysed by UTP--glucose-1-phosphate uridylyltransferase: galU (CEP64_10610).
* D-Fructose <=> D-Fructose 6-phosphate. ATP + D-Fructose <=> ADP + D-Fructose 6-phosphate (R00760, EC 2.7.1.4). Catalysed by fructokinase: CEP64_01765.
* Sucrose <=> D-Fructose. Sucrose + H2O <=> D-Fructose + D-Glucose (R00801, EC 3.2.1.20, 3.2.1.26). Catalysed by alpha-glucosidase: CEP64_02505, CEP64_03965; beta-fructofuranosidase: CEP64_00385, CEP64_03165.
* (S)-3-Methyl-2-oxopentanoic acid + Enzyme N6-(lipoyl)lysine <=> [Dihydrolipoyllysine-residue (2-methylpropanoyl)transferase] S-(2-methylbutanoyl)dihydrolipoyllysine + CO2 (R04225, EC 1.2.4.4). Catalysed by 2-oxoisovalerate dehydrogenase E1 component subunit alpha: CEP64_05755; 2-oxoisovalerate dehydrogenase E1 component subunit beta: CEP64_05760.
* Enzyme N6-(dihydrolipoyl)lysine + NAD+ <=> Enzyme N6-(lipoyl)lysine + NADH + H+ (R07618, EC 1.8.1.4). Catalysed by dihydrolipoyl dehydrogenase: lpdA.
* Sinigrin-6-phosphate + H2O <=> Allyl isothiocyanate + Sulfate + D-Glucose 6-phosphate (R13792, EC 3.2.1.86). Catalysed by 6-phospho-beta-glucosidase: CEP64_00885, CEP64_10350, CEP64_10740, CEP64_10745, CEP64_10920, CEP64_13145.

Other genes on the map
* CEP64_03420: nitric oxide synthase [K00491; EC 1.14.14.47]
* CEP64_07370: phosphate acyltransferase PlsX [K03621; EC 2.3.1.274]

This pathway is Biosynthesis of secondary metabolites - Mammaliicoccus sciuri.
KEGG pathway sscu01110

Modules complete in this genome
* Valine/isoleucine biosynthesis, pyruvate => valine / 2-oxobutanoate => isoleucine (M00019)
* Cysteine biosynthesis, serine => cysteine (M00021)
* Shikimate pathway, phosphoenolpyruvate + erythrose-4P => chorismate (M00022)
* Tryptophan biosynthesis, chorismate => tryptophan (M00023)
* Riboflavin biosynthesis, plants and bacteria, GTP => riboflavin/FMN/FAD (M00125)
* C10-C20 isoprenoid biosynthesis, bacteria (M00364)
* Menaquinone biosynthesis, chorismate (+ polyprenyl-PP) => menaquinol (M00116)
* Pantothenate biosynthesis, valine/L-aspartate => pantothenate (M00119)
* Threonine biosynthesis, aspartate => homoserine => threonine (M00018)
* C5 isoprenoid biosynthesis, non-mevalonate pathway (M00096)
* Leucine biosynthesis, 2-oxoisovalerate => 2-oxoisocaproate (M00432)
* Siroheme biosynthesis, glutamyl-tRNA => siroheme (M00846)
* Staphyloxanthin biosynthesis, bacteria, farnesyl-PP => staphyloxanthin (M01038)
